L-proline degradation I in Ectocarpus
Subsystem of 16bestgem Ectocarpus sp6 SP, a genome-scale metabolic model of Ectocarpus. It holds 3 reactions and 5 genes.

1. RXN-14903
   an electron-transfer quinone + L-proline => an electron-transfer quinol + H+ + (S)-1-pyrroline-5-carboxylate  (cytosol)
   Genes: Ecto_sp6_S_contig92_18431_1

2. L-glutamate 5-semialdehyde dehydratase (spontaneous)
   H+ + H2O + (S)-1-pyrroline-5-carboxylate <=> L-glutamate-5-semialdehyde  (cytosol)

3. L-Glutamate 5-semialdehyde:NAD+ oxidoreductase
   L-glutamate-5-semialdehyde + H2O + NAD+ => L-glutamate + NADH + 2 H+  (cytosol)
   Genes: (Ecto_sp6_S_contig62_15035_1) or (Ecto_sp6_S_contig305_9333_1 and Ecto_sp6_S_contig305_9334_1 and Ecto_sp6_S_contig2_6023_1) or (Ecto_sp6_S_contig305_9334_1 and Ecto_sp6_S_contig2_6023_1) or (Ecto_sp6_S_contig305_9333_1)